One subsystem of AGORA2 Escherichia coli 2854350, a genome-scale metabolic model of Escherichia coli 2854350, version 2.01: 6 reactions and 13 genes.

reaction | equation | compartment | EC | gene rule | PMID
Retinol Dehydrogenase (All-Trans) | NAD+ + All-trans-Retinol <-> H+ + NADH + All-trans-Retinal | cytosol | 1.1.1.1, 1.1.1.105 | EC2854350_RS24795 or EC2854350_RS21155 or EC2854350_RS10375 or WP_032246073.1 or EC2854350_RS28060 or EC2854350_RS09030 or EC2854350_RS02920 or EC2854350_RS22700 or WP_000737352.1 | -
Retinal Dehydrogenase | H2O + NAD+ + All-trans-Retinal -> 2 H+ + NADH + all-trans-retinoate | cytosol | 1.2.1.36 | EC2854350_RS09930 | -
Retinol Isomerase (11-Cis) | All-trans-Retinol <-> 11-cis-retinol | cytosol | 5.2.1.7 | WP_001216325.1 | -
Long-Chain-Alcohol O-Fatty-Acyltransferase | Palmitoyl-CoA (n-C16:0CoA) + 11-cis-retinol <-> 11-Cis-Retinyl-Palmitate + CoA | cytosol | 2.3.1.75, 2.3.1.76, 2.3.1.135 | WP_001394544.1 or EC2854350_RS14350 | -
Acyl-CoA:retinol O-acyltransferase | Acyl coenzyme A + All-trans-Retinol <-> Retinyl Ester + CoA + H+ | cytosol | - | WP_001394544.1 or EC2854350_RS14350 | -
retinal:NAD+ oxidoreductase | 9-cis-Retinal + H2O + NAD+ <-> 9-cis-retinoate + 2 H+ + NADH | cytosol | - | EC2854350_RS09930 | -

Subsystem: Vitamin A metabolism